# Sulfur cycle - Dipodomys spectabilis (banner-tailed kangaroo rat)
KEGG pathway dsp01320
Organism: Dipodomys spectabilis (banner-tailed kangaroo rat) (Eukaryotes > Animals > Mammals > Rodents)
Derived from the reference map by orthology, which does not show that the pathway is active here.
Class: Pathway map

Sulfur is one of the six most common chemical elements CHNOPS that constitute living organisms. This map shows a biogeochemical cycle of sulfur compounds and how different microorganisms are responsible for chemical transformations under different environments including atmospheric, hydrospheric and lithospheric environments. Details of chemical reactions and responsible enzymes are shown in map00920 for Sulfur metabolism. Here chemical transformations are represented by KEGG modules, including sulfur reduction from elemental sulfur to hydrogen sulfide by sulfur-reducing bacteria and archaea, sulfide oxidation from hydrogen sulfide to elemental sulfur by sulfur-oxidizing phototrophs, sulfur oxidataion from thiosulfate to sulfate by sulfur-oxidizing chemotrophs, dissimilatory sulfate reduction by sulfate-reducing bacteria and archaea, and assimilatory sulfate reduction by both prokaryotes and eukaryotes excluding animals.

Reactions:
  Sulfate => Adenylyl sulfate. ATP + Sulfate <=> Diphosphate + Adenylyl sulfate (R00529, EC 2.7.7.4). Catalysed by 3'-phosphoadenosine 5'-phosphosulfate synthase: Papss2 (122115998), Papss1 (122127144).
  Adenylyl sulfate => 3'-Phosphoadenylyl sulfate. ATP + Adenylyl sulfate <=> ADP + 3'-Phosphoadenylyl sulfate (R00509, EC 2.7.1.25). Catalysed by 3'-phosphoadenosine 5'-phosphosulfate synthase: Papss2, Papss1.
